Transport [erm, n] in Saccharomyces cerevisiae S288C
Subsystem of The Consensus Genome-Scale Metabolic Model of Yeast (cumbof/muODE), a genome-scale metabolic model of Saccharomyces cerevisiae S288C. It holds 8 reactions.

- 1-phosphatidyl-1D-myo-inositol (1-16:0, 2-16:1) [endoplasmic reticulum membrane] <-> 1-phosphatidyl-1D-myo-inositol (1-16:0, 2-16:1) [nucleus]. 1-phosphatidyl-1D-myo-inositol (1-16:0, 2-16:1) transport, ER membrane-nucleus, no gene assigned.
- 1-phosphatidyl-1D-myo-inositol (1-16:1, 2-16:1) [endoplasmic reticulum membrane] <-> 1-phosphatidyl-1D-myo-inositol (1-16:1, 2-16:1) [nucleus]. 1-phosphatidyl-1D-myo-inositol (1-16:1, 2-16:1) transport, ER membrane-nucleus, no gene assigned.
- 1-phosphatidyl-1D-myo-inositol (1-18:0, 2-16:1) [endoplasmic reticulum membrane] <-> 1-phosphatidyl-1D-myo-inositol (1-18:0, 2-16:1) [nucleus]. 1-phosphatidyl-1D-myo-inositol (1-18:0, 2-16:1) transport, ER membrane-nucleus, no gene assigned.
- 1-phosphatidyl-1D-myo-inositol (1-18:1, 2-16:1) [endoplasmic reticulum membrane] <-> 1-phosphatidyl-1D-myo-inositol (1-18:1, 2-16:1) [nucleus]. 1-phosphatidyl-1D-myo-inositol (1-18:1, 2-16:1) transport, ER membrane-nucleus, no gene assigned.
- 1-phosphatidyl-1D-myo-inositol (1-16:0, 2-18:1) [endoplasmic reticulum membrane] <-> 1-phosphatidyl-1D-myo-inositol (1-16:0, 2-18:1) [nucleus]. 1-phosphatidyl-1D-myo-inositol (1-16:0, 2-18:1) transport, ER membrane-nucleus, no gene assigned.
- 1-phosphatidyl-1D-myo-inositol (1-16:1, 2-18:1) [endoplasmic reticulum membrane] <-> 1-phosphatidyl-1D-myo-inositol (1-16:1, 2-18:1) [nucleus]. 1-phosphatidyl-1D-myo-inositol (1-16:1, 2-18:1) transport, ER membrane-nucleus, no gene assigned.
- 1-phosphatidyl-1D-myo-inositol (1-18:0, 2-18:1) [endoplasmic reticulum membrane] <-> 1-phosphatidyl-1D-myo-inositol (1-18:0, 2-18:1) [nucleus]. 1-phosphatidyl-1D-myo-inositol (1-18:0, 2-18:1) transport, ER membrane-nucleus, no gene assigned.
- 1-phosphatidyl-1D-myo-inositol (1-18:1, 2-18:1) [endoplasmic reticulum membrane] <-> 1-phosphatidyl-1D-myo-inositol (1-18:1, 2-18:1) [nucleus]. 1-phosphatidyl-1D-myo-inositol (1-18:1, 2-18:1) transport, ER membrane-nucleus, no gene assigned.